Pathway: Peroxisome - Idiomarina sp. OT37-5b
KEGG pathway idt04146
Organism: Idiomarina sp. OT37-5b (Prokaryotes > Bacteria > other Gammaproteobacteria > Idiomarina)
Derived from the reference map by orthology, which does not show that the pathway is active here.
Only part of this genome's gene assignments is listed here.
Class: Cellular Processes > Transport and catabolism

Peroxisomes are essential organelles that play a key role in redox signalling and lipid homeostasis. They contribute to many crucial metabolic processes such as fatty acid oxidation, biosynthesis of ether lipids and free radical detoxification. The biogenesis of peroxisomes starts with the early peroxins PEX3, PEX16 and PEX19 and proceeds via several steps. The import of membrane proteins into peroxisomes needs PEX19 for recognition, targeting and insertion via docking at PEX3. Matrix proteins in the cytosol are recognized by peroxisomal targeting signals (PTS) and transported to the docking complex at the peroxisomal membrane. Peroxisomes' deficiencies lead to severe and often fatal inherited peroxisomal disorders (PD). PDs are usually classified in two groups. The first group is disorders of peroxisome biogenesis which include Zellweger syndrome, and the second group is single peroxisomal enzyme deficiencies.

## Genes
* C5610_07130: NADP-dependent isocitrate dehydrogenase [K00031; EC 1.1.1.42]
* C5610_04520: hydroxymethylglutaryl-CoA lyase [K01640; EC 4.1.3.4]
* C5610_09045: long-chain-fatty-acid--CoA ligase FadD [K01897; EC 6.2.1.3]
* C5610_12050: NAD(+) diphosphatase [K03426; EC 3.6.1.22]
* C5610_04715: catalase [K03781; EC 1.11.1.6]
* C5610_09010: superoxide dismutase [Fe] [K04564; EC 1.15.1.1]
